Arginine and proline metabolism - Burkholderia sp. FERM BP-3421
KEGG pathway burf00330
Organism: Burkholderia sp. FERM BP-3421 (Prokaryotes > Bacteria > Betaproteobacteria > Burkholderia)
The steps and any description are KEGG's general ones. This genome's genes are matched to them by orthology.
Only part of this genome's gene assignments is listed here.
Class: Metabolism > Amino acid metabolism

Arginine succinyltransferase pathway, arginine => glutamate (module M00879, complete in this genome)
(1) L-Arginine => N2-Succinyl-L-arginine. Succinyl-CoA + L-Arginine <=> CoA + N2-Succinyl-L-arginine (R00832, EC 2.3.1.109). Catalysed by arginine N-succinyltransferase: aruF (Bsp3421_003625), astA (Bsp3421_003626).
(2) N2-Succinyl-L-arginine => N2-Succinyl-L-ornithine. N2-Succinyl-L-arginine + 2 H2O <=> N2-Succinyl-L-ornithine + CO2 + 2 Ammonia (R04189, EC 3.5.3.23). Catalysed by succinylarginine dihydrolase: astB (Bsp3421_003628).
(3) N2-Succinyl-L-ornithine => N-Succinyl-L-glutamate 5-semialdehyde. Reaction R04217.
(4) N-Succinyl-L-glutamate 5-semialdehyde => N-Succinyl-L-glutamate. N-Succinyl-L-glutamate 5-semialdehyde + NAD+ + H2O <=> N-Succinyl-L-glutamate + NADH + H+ (R05049, EC 1.2.1.71). Catalysed by succinylglutamic semialdehyde dehydrogenase: astD (Bsp3421_003627).
(5) N-Succinyl-L-glutamate => L-Glutamate. N-Succinyl-L-glutamate + H2O <=> L-Glutamate + Succinate (R00411, EC 3.5.1.96). Catalysed by succinylglutamate desuccinylase: astE (Bsp3421_003629).

Proline biosynthesis, glutamate => proline (module M00015, complete in this genome)
(1) L-Glutamate => L-Glutamyl 5-phosphate. ATP + L-Glutamate <=> ADP + L-Glutamyl 5-phosphate (R00239, EC 2.7.2.11). Catalysed by glutamate 5-kinase: proB (Bsp3421_006487).
(2) L-Glutamyl 5-phosphate => L-Glutamate 5-semialdehyde. Reaction R03313.
(3) L-Glutamate 5-semialdehyde <=> (S)-1-Pyrroline-5-carboxylate. L-Glutamate 5-semialdehyde <=> (S)-1-Pyrroline-5-carboxylate + H2O (R03314). Non-enzymatic.
(4) (S)-1-Pyrroline-5-carboxylate <=> L-Proline. L-Proline + NADP+ <=> (S)-1-Pyrroline-5-carboxylate + NADPH + H+ (R01251, EC 1.5.1.2). Catalysed by pyrroline-5-carboxylate reductase: proC (Bsp3421_006633).

Proline degradation, proline => glutamate (module M00970, complete in this genome)
(1) L-Proline => (S)-1-Pyrroline-5-carboxylate. L-Proline + Quinone <=> (S)-1-Pyrroline-5-carboxylate + Hydroquinone (R01253, EC 1.5.5.2). Catalysed by RHH-type transcriptional regulator, proline utilization regulon repressor / proline dehydrogenase / delta 1-pyrroline-5-carboxylate dehydrogenase: putA (Bsp3421_006058).
(2) (S)-1-Pyrroline-5-carboxylate <=> L-Glutamate 5-semialdehyde. L-Glutamate 5-semialdehyde <=> (S)-1-Pyrroline-5-carboxylate + H2O (R03314). Non-enzymatic.
(3) L-Glutamate 5-semialdehyde => L-Glutamate. L-Glutamate 5-semialdehyde + NADP+ + H2O <=> L-Glutamate + NADPH + H+ (R13148, EC 1.2.1.88). Catalysed by RHH-type transcriptional regulator, proline utilization regulon repressor / proline dehydrogenase / delta 1-pyrroline-5-carboxylate dehydrogenase: putA.

Polyamine biosynthesis, arginine => agmatine => putrescine => spermidine (module M00133, partly present)
(1) L-Arginine => Agmatine. Reaction R00566.
(2) Agmatine => Putrescine. Agmatine + H2O <=> Putrescine + Urea (R01157, EC 3.5.3.11). Catalysed by agmatinase: speB (Bsp3421_001957).
(3) New starting compound: S-Adenosyl-L-methionine => S-Adenosylmethioninamine. Reaction R00178.
(4) S-Adenosylmethioninamine + Putrescine => Spermidine. S-Adenosylmethioninamine + Putrescine <=> 5'-Methylthioadenosine + Spermidine (R01920, EC 2.5.1.16). Catalysed by spermidine synthase: speE (Bsp3421_006538).

Further reactions
  N4-Acetylaminobutanal => 4-Acetamidobutanoate. N4-Acetylaminobutanal + NAD+ + H2O <=> 4-Acetamidobutanoate + NADH + H+ (R05050, EC 1.2.1.3). Catalysed by aldehyde dehydrogenase (NAD+): Bsp3421_000473.
  gamma-L-Glutamylputrescine => gamma-Glutamyl-gamma-aminobutyraldehyde. gamma-L-Glutamylputrescine + H2O + Oxygen <=> gamma-Glutamyl-gamma-aminobutyraldehyde + Ammonia + Hydrogen peroxide (R07415, EC 1.4.3.-). Catalysed by gamma-glutamylputrescine oxidase: Bsp3421_003782.
  (S)-1-Pyrroline-5-carboxylate <=> L-Proline. L-Proline + NAD+ <=> (S)-1-Pyrroline-5-carboxylate + NADH + H+ (R01248, EC 1.5.1.2). Catalysed by pyrroline-5-carboxylate reductase: proC.
  4-Guanidinobutanamide => 4-Guanidinobutanoate. 4-Guanidinobutanamide + H2O <=> 4-Guanidinobutanoate + Ammonia (R03180, EC 3.5.1.4). Catalysed by amidase: Bsp3421_006175.
  4-Aminobutyraldehyde => 4-Aminobutanoate. 4-Aminobutyraldehyde + NADP+ + H2O <=> 4-Aminobutanoate + NADPH + H+ (R01986, EC 1.2.1.3). Catalysed by aldehyde dehydrogenase (NAD+): Bsp3421_000473.
  4-Aminobutyraldehyde => 4-Aminobutanoate. 4-Aminobutyraldehyde + NAD+ + H2O <=> 4-Aminobutanoate + NADH + H+ (R02549, EC 1.2.1.3). Catalysed by aldehyde dehydrogenase (NAD+): Bsp3421_000473.
  Putrescine => N-Acetylputrescine. Acetyl-CoA + Putrescine <=> CoA + N-Acetylputrescine (R01154, EC 2.3.1.57). Catalysed by diamine N-acetyltransferase: speG (Bsp3421_005913).
  Creatinine => N-Methylhydantoin. Creatinine + H2O <=> N-Methylhydantoin + Ammonia (R02922, EC 3.5.4.21). Catalysed by cytosine/creatinine deaminase: codA (Bsp3421_001819).
  L-Glutamate 5-semialdehyde => L-Glutamate. L-Glutamate 5-semialdehyde + NAD+ + H2O <=> L-Glutamate + NADH + H+ (R00245, EC 1.2.1.88). Catalysed by RHH-type transcriptional regulator, proline utilization regulon repressor / proline dehydrogenase / delta 1-pyrroline-5-carboxylate dehydrogenase: putA.
  (S)-1-Pyrroline-5-carboxylate => L-Glutamate. (S)-1-Pyrroline-5-carboxylate + NAD+ + 2 H2O <=> L-Glutamate + NADH + H+ (R00707, EC 1.2.1.88). Catalysed by RHH-type transcriptional regulator, proline utilization regulon repressor / proline dehydrogenase / delta 1-pyrroline-5-carboxylate dehydrogenase: putA.
  L-1-Pyrroline-3-hydroxy-5-carboxylate => Hydroxyproline. Hydroxyproline + NAD+ <=> L-1-Pyrroline-3-hydroxy-5-carboxylate + NADH + H+ (R03291, EC 1.5.1.2). Catalysed by pyrroline-5-carboxylate reductase: proC.
  L-1-Pyrroline-3-hydroxy-5-carboxylate => Hydroxyproline. Hydroxyproline + NADP+ <=> L-1-Pyrroline-3-hydroxy-5-carboxylate + NADPH + H+ (R03293, EC 1.5.1.2). Catalysed by pyrroline-5-carboxylate reductase: proC.
  L-4-Hydroxyglutamate semialdehyde => L-erythro-4-Hydroxyglutamate. L-erythro-4-Hydroxyglutamate + NADH + H+ <=> L-4-Hydroxyglutamate semialdehyde + NAD+ + H2O (R05051, EC 1.2.1.88). Catalysed by RHH-type transcriptional regulator, proline utilization regulon repressor / proline dehydrogenase / delta 1-pyrroline-5-carboxylate dehydrogenase: putA.
  L-1-Pyrroline-3-hydroxy-5-carboxylate => L-erythro-4-Hydroxyglutamate. L-1-Pyrroline-3-hydroxy-5-carboxylate + NAD+ + 2 H2O <=> L-erythro-4-Hydroxyglutamate + NADH + H+ (R04444, EC 1.2.1.88). Catalysed by RHH-type transcriptional regulator, proline utilization regulon repressor / proline dehydrogenase / delta 1-pyrroline-5-carboxylate dehydrogenase: putA.
  L-1-Pyrroline-3-hydroxy-5-carboxylate => L-erythro-4-Hydroxyglutamate. L-1-Pyrroline-3-hydroxy-5-carboxylate + NADP+ + 2 H2O <=> L-erythro-4-Hydroxyglutamate + NADPH + H+ (R04445, EC 1.2.1.88). Catalysed by RHH-type transcriptional regulator, proline utilization regulon repressor / proline dehydrogenase / delta 1-pyrroline-5-carboxylate dehydrogenase: putA.
  L-Proline <=> D-Proline (R01255, EC 5.1.1.4). Catalysed by proline racemase: Bsp3421_004463.
  D-Proline => 1-Pyrroline-2-carboxylate. D-Proline + Oxygen <=> 1-Pyrroline-2-carboxylate + Hydrogen peroxide (R02894, EC 1.4.3.3). Catalysed by D-amino-acid oxidase: Bsp3421_000011.
  Peptide => L-Proline. Peptide + H2O <=> L-Proline + Peptide (R00135, EC 3.4.11.5). Catalysed by proline iminopeptidase: pip (Bsp3421_003065).

Modules complete in this genome
  Proline biosynthesis, glutamate => proline (M00015)
  Arginine succinyltransferase pathway, arginine => glutamate (M00879)
  Proline degradation, proline => glutamate (M00970)
